AGORA2 Staphylococcus aureus subsp aureus DSM 20231: Thiamine metabolism
Organism: Staphylococcus aureus subsp aureus DSM 20231
9 reactions and 9 genes.

reaction | equation | compartment | EC | gene rule | PMID
THII: tRNA uracil 4-sulfurtransferase | Adenylyl-[ThiS protein] + S-sulfanylcysteine-[IscS protein] + NADPH <=> AMP + HS-[IscS protein] + NADP+ + Thiocarboxy-[ThiS protein] | cytosol | - | 1241616.3.1169_21.peg | -
THZPSN: thiazole phosphate synthesis | ATP + L-cysteine + 1-deoxy-D-xylulose 5-phosphate + L-tyrosine => 4-Hydroxy-benzyl alcohol + 4-Methyl-5-(2-phosphoethyl)-thiazole + L-alanine + AMP + CO2 + H2O + H+ + Diphosphate | cytosol | - | unknown genes and AA076_RS08240 and unknown gene | -
TMPPP: thiamine-phosphate diphosphorylase | 2-Methyl-4-amino-5-hydroxymethylpyrimidine diphosphate + 4-Methyl-5-(2-phosphoethyl)-thiazole + H+ => Diphosphate + Thiamin monophosphate | cytosol | 2.5.1.3 | AA076_RS10575 | -
TMPPP_1: Thiamine-phosphate diphosphorylase | 2-Methyl-4-amino-5-hydroxymethylpyrimidine diphosphate + 4-Methyl-5-[2-(phosphonooxy)ethyl]-1,3-thiazole-2-carboxylate + 2 H+ <=> CO2 + Diphosphate + Thiamin monophosphate | cytosol | - | 1241616.3.1463_5.peg | -
TMDPK: Thiamin Pyrophosphokinase (Ec 2.7.6.2) | ATP + Thiamin => AMP + H+ + Thiamine diphosphate | cytosol | 2.7.6.2 | AA076_RS06085 | -
TMN: thiaminase | H2O + Thiamin => 4-Amino-5-hydroxymethyl-2-methylpyrimidine + 4-Methyl-5-(2-hydroxyethyl)-thiazole + H+ | cytosol | 3.5.99.2 | AA076_RS10590 | -
HMPK1: hydroxymethylpyrimidine kinase (ATP) | 4-Amino-5-hydroxymethyl-2-methylpyrimidine + ATP => 4-Amino-2-methyl-5-phosphomethylpyrimidine + ADP + H+ | cytosol | 2.7.1.49 | AA076_RS10585 | -
PMPK: phosphomethylpyrimidine kinase | 4-Amino-2-methyl-5-phosphomethylpyrimidine + ATP => 2-Methyl-4-amino-5-hydroxymethylpyrimidine diphosphate + ADP | cytosol | 2.7.4.7 | 1241616.3.1465_18.peg | -
HETZK: hydroxyethylthiazole kinase | 4-Methyl-5-(2-hydroxyethyl)-thiazole + ATP => 4-Methyl-5-(2-phosphoethyl)-thiazole + ADP + H+ | cytosol | 2.7.1.50 | AA076_RS10580 | -